Reactions with no subsystem in Staphylococcus aureus subsp. aureus JH9 (part 4 of 4)
Subsystem of Staphylococcus_aureus_subsp._aureus_JH9_SEED_model (yw595/SEED), a genome-scale metabolic model of Staphylococcus aureus subsp. aureus JH9. It holds 599 reactions and 239 genes.

443. succinate dehyrdogenase
   FADH2 + Ubiquinone-8 <-> FAD + Ubiquinol-8  (cytosol)
   Genes: peg.337 and peg.338

444. dCMP aminohydrolase, EC 3.5.4.12
   H2O + H+ + dCMP -> NH3 + dUMP  (cytosol)
   Genes: peg.147

445. 5'-nucleotidase (dUMP), EC 3.1.3.5
   H2O + dUMP -> Phosphate + H+ + Deoxyuridine  (cytosol)
   Genes: UNIVERSAL

446. rxn11684, EC 2.5.1.-
   Dehydrosqualene -> 2 Farnesyldiphosphate  (cytosol)
   Genes: peg.1949

447. Heme O synthase, EC 2.5.1.-
   H2O + Heme + Farnesyldiphosphate <-> PPi + hemeO  (cytosol)
   Genes: peg.26

448. trans,trans-Farnesyl-diphosphate:isopentenyl-diphosphate, EC 2.5.1.29
   Isopentenyldiphosphate + Farnesyldiphosphate -> PPi + Geranylgeranyl diphosphate  (cytosol)
   Genes: peg.212

449. GGTT, EC 2.5.1.81
   Isopentenyldiphosphate + Geranylgeranyl diphosphate -> PPi + pendp  (cytosol)
   Genes: peg.212

450. PPTT, EC 2.5.1.33
   Isopentenyldiphosphate + pendp -> PPi + all-trans-Hexaprenyl diphosphate  (cytosol)
   Genes: peg.212

451. trans-hexaprenyltranstransferase, EC 2.5.1.30
   Isopentenyldiphosphate + all-trans-Hexaprenyl diphosphate -> PPi + all-trans-Heptaprenyl diphosphate  (cytosol)
   Genes: peg.212

452. rxn12008, EC 2.5.1.-
   Isopentenyldiphosphate + all-trans-Heptaprenyl diphosphate -> PPi + Farnesylfarnesylgeraniol  (cytosol)
   Genes: AUTOCOMPLETION

453. Hydroxybenzoate octaprenyltransferase, EC 2.5.1.-
   4-Hydroxybenzoate + Farnesylfarnesylgeraniol -> PPi + 3-Octaprenyl-4-hydroxybenzoate  (cytosol)
   Genes: AUTOCOMPLETION

454. Octaprenyl-hydroxybenzoate decarboxylase, EC 4.1.1.-
   H+ + 3-Octaprenyl-4-hydroxybenzoate -> CO2 + 2-Octaprenylphenol  (cytosol)
   Genes: AUTOCOMPLETION

455. rxn03394, EC 1.14.13.-
   NADPH + O2 + H+ + 2-Octaprenylphenol -> H2O + NADP + 2-Octaprenyl-6-hydroxyphenol  (cytosol)
   Genes: AUTOCOMPLETION

456. Lysophospholipase L1 (2-acylglycerophosphoethanolamine, n-C18:0) (periplasm), EC 3.1.1.5
   H2O + H+ + L-2-Lysophosphatidylethanolamine -> Glycerophosphoethanolamine + ocdca  (cytosol)
   Genes: (peg.1271) or (peg.1690)

457. (S)-Hydroxyhexanoyl-CoA hydro-lyase, EC 4.2.1.17
   (S)-Hydroxyhexanoyl-CoA <-> H2O + (2E)-Hexenoyl-CoA  (cytosol)
   Genes: peg.1065

458. acyl-CoA dehydrogenase (hexanoyl-CoA), EC 1.3.99.3
   NADH + H+ + (2E)-Hexenoyl-CoA -> NAD + Hexanoyl-CoA  (cytosol)
   Genes: (peg.1119) or (peg.2299)

459. Fe3+-ABC transport, EC 3.6.3.30, 7.2.2.e
   H2O [cytosol] + ATP [cytosol] + fe3 [extracellular] -> ADP [cytosol] + Phosphate [cytosol] + H+ [cytosol] + fe3 [cytosol]
   Genes: UNIVERSAL

460. Xanthine ion-coupled transport, EC 2.A.40.-.-
   H+ [extracellular] + XAN [extracellular] <-> H+ [cytosol] + XAN [cytosol]
   Genes: peg.892

461. Nickel-ABC transport, EC 3.6.3.24, 7.2.2.i
   H2O [cytosol] + ATP [cytosol] + Ni2+ [extracellular] -> ADP [cytosol] + Phosphate [cytosol] + H+ [cytosol] + Ni2+ [cytosol]
   Genes: peg.1978

462. Dipeptide transport via ABC system (gly-asp), EC 3.6.3.23
   H2O [cytosol] + ATP [cytosol] + gly-asp-L [extracellular] -> ADP [cytosol] + Phosphate [cytosol] + H+ [cytosol] + gly-asp-L [cytosol]
   Genes: peg.1089

463. Ferrichrome ABC transport
   H2O [cytosol] + ATP [cytosol] + Ferrichrome [extracellular] -> ADP [cytosol] + Phosphate [cytosol] + H+ [cytosol] + Ferrichrome [cytosol]
   Genes: (peg.1468) or (peg.2339)

464. Ribonucleotide reductase: GDP, EC 1.17.4.1
   GDP + trdrd -> H2O + dGDP + trdox  (cytosol)
   Genes: peg.2548 and peg.2549 and peg.2547

465. ATP pyrophosphate-lyase (cyclizing), EC 4.6.1.1
   ATP -> PPi + cAMP  (cytosol)
   Genes: peg.33

466. sulfate transport in via proton symport, EC 2.A.53.-.-
   Sulfate [extracellular] + H+ [extracellular] <-> Sulfate [cytosol] + H+ [cytosol]
   Genes: UNIVERSAL

467. O2 transport via diffusion
   O2 [extracellular] <-> O2 [cytosol]
   Genes: none (spontaneous)

468. ATP:GTP 3'-pyrophosphotransferase, EC 2.7.6.5
   ATP + GTP <-> AMP + Guanosine 5'-triphosphate,3'-diphosphate  (cytosol)
   Genes: peg.772

469. L-lactate reversible transport via proton symport
   H+ [extracellular] + L-Lactate [extracellular] <-> H+ [cytosol] + L-Lactate [cytosol]
   Genes: (peg.902) or (peg.1367)

470. CO2 transport via diffusion
   CO2 [extracellular] <-> CO2 [cytosol]
   Genes: none (spontaneous)

471. Undecaprenyl-diphospho-N-acetylmuramoyl-(N-acetylglucosamine)-, EC 6.3.1.2
   ATP + NH3 + Undecaprenyl-diphospho-N-acetylmuramoyl-(N-acetylglucosamine)-L-alanyl-D-glutamyl-L-lysyl-D-alanyl-D-alanine -> ADP + Phosphate + H+ + Undecaprenyl-diphospho-N-acetylmuramoyl-(N-acetylglucosamine)-L-alanyl-D-glutaminyl-L-lysyl-D-alanyl-D-alanine  (cytosol)
   Genes: peg.1262

472. Dipeptide transport via ABC system (ala-gly), EC 3.6.3.23, 3.A.1.5.-
   H2O [cytosol] + ATP [cytosol] + L-alanylglycine [extracellular] -> ADP [cytosol] + Phosphate [cytosol] + H+ [cytosol] + L-alanylglycine [cytosol]
   Genes: peg.1089

473. L-2-amino-3-oxobutanoate decarboxylation (spontaneous)
   H+ + L-2-Amino-acetoacetate -> CO2 + Aminoacetone  (cytosol)
   Genes: none (spontaneous)

474. (S)-Hydroxydecanoyl-CoA hydro-lyase, EC 4.2.1.17
   (S)-Hydroxydecanoyl-CoA <-> H2O + (2E)-Decenoyl-CoA  (cytosol)
   Genes: peg.1065

475. acyl-CoA dehydrogenase (decanoyl-CoA), EC 1.3.99.3
   NADH + H+ + (2E)-Decenoyl-CoA -> NAD + Decanoyl-CoA  (cytosol)
   Genes: (peg.1119) or (peg.2299)

476. O-Phospho-4-hydroxy-L-threonine phospho-lyase (adding water), EC 4.2.3.1
   H2O + 4-(Phosphonooxy)-threonine -> Phosphate + H+ + 4-Hydroxy-L-threonine  (cytosol)
   Genes: peg.1239

477. 4-Guanidinobutanamide amidohydrolase, EC 3.5.1.4
   H2O + 4-Guanidinobutanamide -> NH3 + 4-Guanidinobutanoate  (cytosol)
   Genes: peg.1343

478. Cob(1)alamin transport via ABC system, EC 3.6.3.33
   H2O [cytosol] + ATP [cytosol] + Cbl [extracellular] -> ADP [cytosol] + Phosphate [cytosol] + H+ [cytosol] + Cbl [cytosol]
   Genes: peg.2490

479. aldehyde dehydrogenase (aminoacetaldehyde, NAD)
   H2O + NAD + Aminoacetaldehyde <-> NADH + Glycine + 2 H+  (cytosol)
   Genes: (peg.555) or (peg.1592)

480. Glycine transporter
   Glycine [extracellular] <-> Glycine [cytosol]
   Genes: (peg.1486) or (peg.1487) or (peg.1605)

481. glycine transport in/out via proton symport, EC 2.A.3.1.-
   Glycine [extracellular] + H+ [extracellular] <-> Glycine [cytosol] + H+ [cytosol]
   Genes: (peg.1486) or (peg.1487) or (peg.1605)

482. dihydroxy-acid dehydratase (2,3-dihydroxy-3-methylpentanoate), EC 4.2.1.9
   2,3-Dihydroxy-3-methylvalerate -> H2O + (R)-2-Oxo-3-methylpentanoate  (cytosol)
   Genes: peg.1226

483. rxn04457
   H+ + 5-Hydroxy-2-oxo-4-ureido-2,5-dihydro-1H-imidazole-5-carboxylate -> CO2 + (R)-Allantoin  (cytosol)
   Genes: UNIVERSAL

484. 2-phenylacetamide amidohydrolase, EC 3.5.1.4
   H2O + H+ + 2-Phenylacetamide -> NH3 + PACT  (cytosol)
   Genes: peg.1343

485. cytochrome oxidase bo3 (ubiquinol-8: 2.5 protons)
   0.5 O2 [cytosol] + 2.5 H+ [cytosol] + Ubiquinol-8 [cytosol] -> H2O [cytosol] + 2.5 H+ [extracellular] + Ubiquinone-8 [cytosol]
   Genes: peg.2387 and peg.2383

486. Carnitine-ABC transport
   H2O [cytosol] + ATP [cytosol] + Carnitine [extracellular] -> ADP [cytosol] + Phosphate [cytosol] + H+ [cytosol] + Carnitine [cytosol]
   Genes: peg.1524 and peg.1523 and peg.1479 and peg.1478

487. nitrate transport in via proton symport
   H+ [extracellular] + Nitrate [extracellular] <-> H+ [cytosol] + Nitrate [cytosol]
   Genes: peg.653

488. nitrate reductase, EC 1.7.99.4
   2 H+ [cytosol] + Nitrate [cytosol] + mql7 [cytosol] <-> H2O [cytosol] + 2 H+ [extracellular] + Nitrite [cytosol] + Menaquinone 7 [cytosol]
   Genes: peg.662 and peg.659 and peg.661 and peg.660

489. nitrite transport out via proton antiport
   H+ [extracellular] + Nitrite [cytosol] -> H+ [cytosol] + Nitrite [extracellular]
   Genes: peg.653

490. nitrite transport in via proton symport
   H+ [extracellular] + Nitrite [extracellular] <-> H+ [cytosol] + Nitrite [cytosol]
   Genes: peg.653

491. Nitrite:(acceptor) oxidoreductase, EC 1.7.99.4
   Nitrite + Cytochrome c3+ <-> Cytochrome c2+ + Nitrate  (cytosol)
   Genes: peg.660

492. ammonium-hydroxide:NADP+ oxidoreductase, EC 1.7.1.4
   3 NADH + 5 H+ + Nitrite -> 2 H2O + 3 NAD + NH3  (cytosol)
   Genes: peg.665 and peg.663

493. ammonium-hydroxide:NAD(P)+ oxidoreductase, EC 1.7.1.4
   3 NADPH + 5 H+ + Nitrite -> 2 H2O + 3 NADP + NH3  (cytosol)
   Genes: peg.665

494. Ribonucleotide reductase: ADP, EC 1.17.4.1
   ADP + trdrd -> H2O + dADP + trdox  (cytosol)
   Genes: peg.2548 and peg.2549 and peg.2547

495. Dipeptide transport via ABC system (gly-met), EC 3.6.3.23, 3.A.1.5.-
   H2O [cytosol] + ATP [cytosol] + Gly-Met [extracellular] -> ADP [cytosol] + Phosphate [cytosol] + H+ [cytosol] + Gly-Met [cytosol]
   Genes: peg.1089

496. Uracil ion-coupled transport, EC 2.A.40.-.-
   H+ [extracellular] + Uracil [extracellular] <-> H+ [cytosol] + Uracil [cytosol]
   Genes: peg.996

497. (S)-Hydroxyhexanoyl-CoA:NAD+ oxidoreductase, EC 1.1.1.35
   NAD + (S)-Hydroxyhexanoyl-CoA <-> NADH + H+ + 3-Oxohexanoyl-CoA  (cytosol)
   Genes: (peg.1065) or (peg.1385)

498. UTP:cytidine 5'-phosphotransferase, EC 2.7.1.48
   UTP + Cytidine <-> UDP + CMP  (cytosol)
   Genes: peg.260

499. anteisopentadecanoyl-UDP-glucosyltransferase (monoglucosyl)
   UDP-glucose + 1,2-Dianteisopentadecanoyl-sn-glycerol <-> UDP + Monoglucosyl-1,2 dianteisopentadecanoylglycerol  (cytosol)
   Genes: peg.415

500. anteisopentadecanoyl-UDP-glucosyltransferase (diglucosyl)
   UDP-glucose + Monoglucosyl-1,2 dianteisopentadecanoylglycerol <-> UDP + Diglucosyl-1,2 dianteisopentadecanoylglycerol  (cytosol)
   Genes: peg.415

501. Dipeptide transport via ABC system (ala-his), EC 3.6.3.23, 3.A.1.5.-
   H2O [cytosol] + ATP [cytosol] + Ala-His [extracellular] -> ADP [cytosol] + Phosphate [cytosol] + H+ [cytosol] + Ala-His [cytosol]
   Genes: peg.1089

502. Cysteine uptake, EC 3.6.3.21
   H2O [cytosol] + ATP [cytosol] + L-Cysteine [extracellular] -> ADP [cytosol] + Phosphate [cytosol] + H+ [cytosol] + L-Cysteine [cytosol]
   Genes: peg.1518

503. L-Cysteine L-homocysteine-lyase (deaminating), EC 4.4.1.1
   H2O + L-Cysteine -> NH3 + Pyruvate + H2S  (cytosol)
   Genes: peg.2191

504. arginine/ornithine antiporter
   L-Arginine [extracellular] + Ornithine [cytosol] <-> L-Arginine [cytosol] + Ornithine [extracellular]
   Genes: (peg.1889) or (peg.2130)

505. L-Arginine,NADPH:oxygen oxidoreductase (nitric-oxide-forming), EC 1.14.13.39
   NADPH + O2 + L-Arginine <-> H2O + NADP + N-(omega)-Hydroxyarginine  (cytosol)
   Genes: peg.1603

506. N-(omega)-Hydroxyarginine,NADPH:oxygen oxidoreductase, EC 1.14.13.39
   NADPH + O2 + 2 N-(omega)-Hydroxyarginine <-> NADP + 3 H+ + 2 Citrulline + 2 NO  (cytosol)
   Genes: peg.1603

507. nitric oxide, NADPH2:oxygen oxidoreductase, EC 1.14.12.17
   NADPH + 2 O2 + 2 NO -> NADP + H+ + 2 Nitrate  (cytosol)
   Genes: peg.1024

508. nitric oxide, NAD(P)H2:oxygen oxidoreductase, EC 1.14.12.17
   NADH + 2 O2 + 2 NO -> NAD + H+ + 2 Nitrate  (cytosol)
   Genes: peg.1024

509. anteisopentadecanoyl-lipoteichoic acid synthesis (n=24), linked, N-acetylglucosamine substituted, EC 2.7.8.-
   24 UDP-N-acetylglucosamine + Anteisopentadecanoyllipoteichoic acid (n=24), linked, unsubstituted <-> 24 UDP + Anteisopentadecanoyllipoteichoic acid (n=24), linked, N-acetyl-D-glucosamine  (cytosol)
   Genes: peg.1294

510. stearoyl-UDP-glucosyltransferase (monoglucosyl)
   UDP-glucose + 1,2-Diacyl-sn-glycerol dioctadecanoyl <-> UDP + Monoglucosyl-1,2 distearoylglycerol  (cytosol)
   Genes: peg.415

511. stearoyl-UDP-glucosyltransferase (diglucosyl)
   UDP-glucose + Monoglucosyl-1,2 distearoylglycerol <-> UDP + Diglucosyl-1,2 distearoylglycerol  (cytosol)
   Genes: peg.415

512. stearoyl-lipoteichoic acid synthesis (n=24), linked, unsubstituted, EC 2.7.8.12
   24 CDPglycerol + Diglucosyl-1,2 distearoylglycerol <-> 24 CMP + Stearoyllipoteichoic acid (n=24), linked, unsubstituted  (cytosol)
   Genes: INITIALGAPFILLING

513. stearoyl-lipoteichoic acid synthesis (n=24), unlinked, D-alanine substituted
   24 ATP + 24 D-Alanine + Stearoyllipoteichoic acid (n=24), linked, unsubstituted -> 24 PPi + 24 AMP + Stearoyllipoteichoic acid (n=24), linked, D-alanine substituted  (cytosol)
   Genes: peg.1349

514. stearoyl-lipoteichoic acid synthesis (n=24), linked, glucose substituted, EC 2.4.1.52
   24 UDP-glucose + Stearoyllipoteichoic acid (n=24), linked, unsubstituted <-> 24 UDP + Stearoyllipoteichoic acid (n=24), linked, glucose substituted  (cytosol)
   Genes: peg.2523

515. stearoyl-lipoteichoic acid synthesis (n=24), linked, N-acetylglucosamine substituted, EC 2.7.8.-
   24 UDP-N-acetylglucosamine + Stearoyllipoteichoic acid (n=24), linked, unsubstituted <-> 24 UDP + Stearoyllipoteichoic acid (n=24), linked, N-acetyl-D-glucosamine  (cytosol)
   Genes: peg.1294

516. 2-Oxo-4-methyl-3-carboxypentanoate decarboxylation
   H+ + 2-isopropyl-3-oxosuccinate -> CO2 + 4MOP  (cytosol)
   Genes: none (spontaneous)

517. (S)-3-Hydroxyhexadecanoyl-CoA hydro-lyase, EC 4.2.1.17
   (S)-3-Hydroxyhexadecanoyl-CoA <-> H2O + (2E)-Hexadecenoyl-CoA  (cytosol)
   Genes: peg.1065

518. acyl-CoA dehydrogenase (hexadecanoyl-CoA), EC 1.3.99.3
   NADH + H+ + (2E)-Hexadecenoyl-CoA -> NAD + Palmitoyl-CoA  (cytosol)
   Genes: (peg.1119) or (peg.2299)

519. 2'-Deoxyuridine 5'-diphosphate:oxidized-thioredoxin, EC 1.17.4.1
   UDP + trdrd -> H2O + dUDP + trdox  (cytosol)
   Genes: peg.2548 and peg.2549 and peg.2547

520. salicylate,NADH:oxygen oxidoreductase, EC 1.14.13.1
   NADH + O2 + 2 H+ + 3-Methylsalicylate -> H2O + NAD + CO2 + 3-Methylcatechol  (cytosol)
   Genes: peg.2333

521. Acylamide aminohydrolase, EC 3.5.1.4
   H2O + Benzamide -> NH3 + Benzoate  (cytosol)
   Genes: peg.1343

522. ATP:cytidine 5'-phosphotransferase, EC 2.7.1.48
   ATP + Cytidine <-> ADP + CMP  (cytosol)
   Genes: peg.260

523. potassium irreversible transport via proton symporter, EC 2.A.37.-.-
   H+ [extracellular] + K+ [extracellular] -> H+ [cytosol] + K+ [cytosol]
   Genes: peg.2388

524. cobalt transport in/out via permease (no H+)
   Co2+ [extracellular] -> Co2+ [cytosol]
   Genes: (peg.1386) or (peg.1357)

525. salicylate,NADH:oxygen oxidoreductase (1-hydroxylating,, EC 1.14.13.1
   NADH + O2 + 2 H+ + SALC -> H2O + NAD + CO2 + Catechol  (cytosol)
   Genes: peg.2333

526. Heme-ABC transport
   H2O [cytosol] + ATP [cytosol] + Heme [extracellular] -> ADP [cytosol] + Phosphate [cytosol] + Heme [cytosol] + H+ [cytosol]
   Genes: (peg.1462 and peg.1468 and peg.1463) or (peg.1462 and peg.2339 and peg.1463)

527. Heme D synthase
   3 O2 + Heme <-> 2 H+ + Heme D  (cytosol)
   Genes: INITIALGAPFILLING

528. Dipeptide transport via ABC system (ala-asp), EC 3.6.3.23, 3.A.1.5.-
   H2O [cytosol] + ATP [cytosol] + ala-L-asp-L [extracellular] -> ADP [cytosol] + Phosphate [cytosol] + H+ [cytosol] + ala-L-asp-L [cytosol]
   Genes: peg.1089

529. Acetamide amidohydrolase, EC 3.5.1.4
   H2O + Acetamide -> NH3 + Acetate  (cytosol)
   Genes: peg.1343

530. isohexadecanoyl-lipoteichoic acid synthesis (n=24), linked, N-acetylglucosamine substituted, EC 2.7.8.-
   24 UDP-N-acetylglucosamine + Isohexadecanoyllipoteichoic acid (n=24), linked, unsubstituted <-> 24 UDP + Isohexadecanoyllipoteichoic acid (n=24), linked, N-acetyl-D-glucosamine  (cytosol)
   Genes: peg.1294

531. dihydrolipoylprotein:NAD+ oxidoreductase, EC 1.8.1.4
   NADH + H+ + Lipoylprotein -> NAD + Dihydrolipolprotein  (cytosol)
   Genes: (peg.2147 and peg.179 and peg.178) or (peg.800 and peg.179 and peg.178)

532. FACOAL160(ISO), EC 6.2.1.3
   ATP + CoA + H+ + fa6 -> PPi + AMP + fa6coa  (cytosol)
   Genes: (peg.2514) or (peg.1063)

533. D-alanine transport in via proton symport, EC 2.A.3.1.-
   H+ [extracellular] + D-Alanine [extracellular] <-> H+ [cytosol] + D-Alanine [cytosol]
   Genes: (peg.1486) or (peg.1487) or (peg.1605)

534. isopentadecanoyl-lipoteichoic acid synthesis (n=24), unlinked, D-alanine substituted
   24 ATP + 24 D-Alanine + Isopentadecanoyllipoteichoic acid (n=24), linked, unsubstituted -> 24 PPi + 24 AMP + Isopentadecanoyllipoteichoic acid (n=24), linked, D-alanine substituted  (cytosol)
   Genes: peg.1349

535. palmitoyl-lipoteichoic acid synthesis (n=24), unlinked, D-alanine substituted
   24 ATP + 24 D-Alanine + Palmitoyllipoteichoic acid (n=24), linked, unsubstituted -> 24 PPi + 24 AMP + Palmitoyllipoteichoic acid (n=24), linked, D-alanine substituted  (cytosol)
   Genes: peg.1349

536. isohexadecanoyl-lipoteichoic acid synthesis (n=24), unlinked, D-alanine substituted
   24 ATP + 24 D-Alanine + Isohexadecanoyllipoteichoic acid (n=24), linked, unsubstituted -> 24 PPi + 24 AMP + Isohexadecanoyllipoteichoic acid (n=24), linked, D-alanine substituted  (cytosol)
   Genes: peg.1349

537. anteisoheptadecanoyl-lipoteichoic acid synthesis (n=24), unlinked, D-alanine substituted
   24 ATP + 24 D-Alanine + Anteisoheptadecanoyllipoteichoic acid (n=24), linked, unsubstituted -> 24 PPi + 24 AMP + Anteisoheptadecanoyllipoteichoic acid (n=24), linked, D-alanine substituted  (cytosol)
   Genes: peg.1349

538. myristoyl-lipoteichoic acid synthesis (n=24), unlinked, D-alanine substituted
   24 ATP + 24 D-Alanine + Myristoyllipoteichoic acid (n=24), linked, unsubstituted -> 24 PPi + 24 AMP + 2 H+ + Myristoyllipoteichoic acid (n=24), linked, D-alanine substituted  (cytosol)
   Genes: peg.1349

539. isotetradecanoyl-lipoteichoic acid synthesis (n=24), unlinked, D-alanine substituted
   24 ATP + 24 D-Alanine + Isotetradecanoyllipoteichoic acid (n=24), linked, unsubstituted -> 24 PPi + 24 AMP + Isotetradecanoyllipoteichoic acid (n=24), linked, D-alanine substituted  (cytosol)
   Genes: peg.1349

540. anteisopentadecanoyl-lipoteichoic acid synthesis (n=24), unlinked, D-alanine substituted
   24 ATP + H+ + 24 D-Alanine + Anteisopentadecanoyllipoteichoic acid (n=24), linked, unsubstituted -> 24 PPi + 24 AMP + Anteisopentadecanoyllipoteichoic acid (n=24), linked, D-alanine substituted  (cytosol)
   Genes: peg.1349

541. D-AlanineD-Alanine ligase (ADP-forming), EC 6.3.2.4
   ATP + 2 D-Alanine -> ADP + Phosphate + H+ + Ala-Ala  (cytosol)
   Genes: peg.490

542. UDP-N-acetylmuramoyl-L-alanyl-D-glutamyl-meso-2,6-, EC 6.3.2.15
   ATP + Ala-Ala + UDP-N-acetylmuramoyl-L-alanyl-D-gamma-glutamyl-meso-2-6-diaminopimelate -> ADP + Phosphate + H+ + UDP-N-acetylmuramoyl-L-alanyl-D-glutamyl-6-carboxy-L-lysyl-D-alanyl- D-alanine  (cytosol)
   Genes: peg.491

543. palmitoyl-lipoteichoic acid synthesis (n=24), linked, glucose substituted, EC 2.4.1.52
   24 UDP-glucose + Palmitoyllipoteichoic acid (n=24), linked, unsubstituted <-> 24 UDP + Palmitoyllipoteichoic acid (n=24), linked, glucose substituted  (cytosol)
   Genes: peg.2523

544. Maltose-ABC transport, EC 3.6.3.18, 3.6.3.19, 3.A.1.1.-
   H2O [cytosol] + ATP [cytosol] + Maltose [extracellular] -> ADP [cytosol] + Phosphate [cytosol] + H+ [cytosol] + Maltose [cytosol]
   Genes: peg.1081 and peg.1082 and peg.1080

545. rxn04456, EC 4.1.1.-
   H+ + 5-Hydroxy-2-oxo-4-ureido-2,5-dihydro-1H-imidazole-5-carboxylate -> CO2 + Allantoin  (cytosol)
   Genes: UNIVERSAL

546. Ribonucleotide reductase: UTP, EC 1.17.4.2
   UTP + trdrd -> H2O + dUTP + trdox  (cytosol)
   Genes: peg.1872

547. Thiamin-ABC transport, EC 7.6.2.p
   H2O [cytosol] + ATP [cytosol] + Thiamin [extracellular] -> ADP [cytosol] + Phosphate [cytosol] + H+ [cytosol] + Thiamin [cytosol]
   Genes: peg.2375 and peg.2379

548. 2',3'-Cyclic AMP 3'-nucleotidohydrolase, EC 3.1.4.16
   H2O + 2',3'-Cyclic AMP -> 3'-AMP  (cytosol)
   Genes: (peg.2054) or (peg.1190)

549. Choline-ABC transport
   H2O [cytosol] + ATP [cytosol] + Choline [extracellular] -> ADP [cytosol] + Phosphate [cytosol] + H+ [cytosol] + Choline [cytosol]
   Genes: peg.1524 and peg.1523 and peg.1479 and peg.1478

550. (S)-3-Hydroxydodecanoyl-CoA hydro-lyase, EC 4.2.1.17
   (S)-3-Hydroxydodecanoyl-CoA <-> H2O + (2E)-Dodecenoyl-CoA  (cytosol)
   Genes: peg.1065

551. acyl-CoA dehydrogenase (dodecanoyl-CoA), EC 1.3.99.3
   NADH + H+ + (2E)-Dodecenoyl-CoA -> NAD + Lauroyl-CoA  (cytosol)
   Genes: (peg.1119) or (peg.2299)

552. Cobalamin uptake in via ABC transport, EC 3.6.3.33
   H2O [cytosol] + ATP [cytosol] + Vitamin B12r [extracellular] -> ADP [cytosol] + Phosphate [cytosol] + H+ [cytosol] + Vitamin B12r [cytosol]
   Genes: peg.2490

553. (S)-Hydroxyoctanoyl-CoA hydro-lyase, EC 4.2.1.17
   (S)-Hydroxyoctanoyl-CoA <-> H2O + (2E)-Octenoyl-CoA  (cytosol)
   Genes: peg.1065

554. acyl-CoA dehydrogenase (octanoyl-CoA), EC 1.3.99.3
   NADH + H+ + (2E)-Octenoyl-CoA -> NAD + Octanoyl-CoA  (cytosol)
   Genes: (peg.1119) or (peg.2299)

555. (S)-Dihydroorotate:oxygen oxidoreductase, EC 1.3.3.1
   O2 + S-Dihydroorotate -> H2O2 + Orotate  (cytosol)
   Genes: peg.1773

556. Orotidine-5'-phosphate:pyrophosphate phosphoribosyltransferase, EC 2.4.2.10
   PRPP + Orotate -> PPi + Orotidylic acid  (cytosol)
   Genes: peg.990

557. Orotidine-5'-phosphate carboxy-lyase, EC 4.1.1.23
   H+ + Orotidylic acid -> CO2 + UMP  (cytosol)
   Genes: peg.991

558. (S)-3-Hydroxytetradecanoyl-CoA:NAD+ oxidoreductase, EC 1.1.1.35
   NAD + (S)-3-Hydroxytetradecanoyl-CoA <-> NADH + H+ + 3-Oxotetradecanoyl-CoA  (cytosol)
   Genes: (peg.1065) or (peg.1385)

559. Dipeptide transport via ABC system (ala-thr), EC 3.A.1.5.-
   H2O [cytosol] + ATP [cytosol] + ala-L-Thr-L [extracellular] -> ADP [cytosol] + Phosphate [cytosol] + H+ [cytosol] + ala-L-Thr-L [cytosol]
   Genes: peg.1089

560. D-Methionine-ABC transport, EC 7.4.2.j
   H2O [cytosol] + ATP [cytosol] + D-Methionine [extracellular] -> ADP [cytosol] + Phosphate [cytosol] + H+ [cytosol] + D-Methionine [cytosol]
   Genes: (peg.1424 and peg.1422 and peg.2173) or (peg.2085 and peg.1422 and peg.2173) or (peg.1424 and peg.2144 and peg.2173) or (peg.2085 and peg.2144 and peg.2173) or (peg.1424 and peg.702 and peg.2173) or (peg.2085 and peg.702 and peg.2173) or (peg.1424 and peg.1422 and peg.1423) or (peg.2085 and peg.1422 and peg.1423) or (peg.1424 and peg.2144 and peg.1423) or (peg.2085 and peg.2144 and peg.1423) or (peg.1424 and peg.702 and peg.1423) or (peg.2085 and peg.702 and peg.1423)

561. Copper export via ATPase, EC 3.6.3.-, 3.6.3.4, 3.A.3.-.-
   H2O [cytosol] + ATP [cytosol] + Cu2+ [cytosol] -> ADP [cytosol] + Phosphate [cytosol] + Cu2+ [extracellular] + H+ [cytosol]
   Genes: peg.1946

562. Dipeptide transport via ABC system (gly-pro-L), EC 3.A.1.5.-
   H2O [cytosol] + ATP [cytosol] + gly-pro-L [extracellular] -> ADP [cytosol] + Phosphate [cytosol] + H+ [cytosol] + gly-pro-L [cytosol]
   Genes: peg.1089

563. isohexadecanoyl-lipoteichoic acid synthesis (n=24), linked, glucose substituted, EC 2.4.1.52
   24 UDP-glucose + Isohexadecanoyllipoteichoic acid (n=24), linked, unsubstituted <-> 24 UDP + Isohexadecanoyllipoteichoic acid (n=24), linked, glucose substituted  (cytosol)
   Genes: peg.2523

564. Nicotinate D-ribonucleotide phosphohydrolase, EC 3.1.3.5
   H2O + Nicotinate ribonucleotide -> Phosphate + H+ + Nicotinate D-ribonucleoside  (cytosol)
   Genes: (peg.2016) or (peg.2058)

565. anteisoheptadecanoyl-UDP-glucosyltransferase (monoglucosyl)
   UDP-glucose + 1,2-Dianteisoheptadecanoyl-sn-glycerol <-> UDP + Monoglucosyl-1,2 dianteisoheptadecanoylglycerol  (cytosol)
   Genes: peg.415

566. anteisoheptadecanoyl-UDP-glucosyltransferase (diglucosyl)
   UDP-glucose + Monoglucosyl-1,2 dianteisoheptadecanoylglycerol <-> UDP + Diglucosyl-1,2 dianteisoheptadecanoylglycerol  (cytosol)
   Genes: peg.415

567. anteisoheptadecanoyl-lipoteichoic acid synthesis (n=24), linked, unsubstituted, EC 2.7.8.12
   24 CDPglycerol + Diglucosyl-1,2 dianteisoheptadecanoylglycerol <-> 24 CMP + Anteisoheptadecanoyllipoteichoic acid (n=24), linked, unsubstituted  (cytosol)
   Genes: INITIALGAPFILLING

568. anteisoheptadecanoyl-lipoteichoic acid synthesis (n=24), linked, glucose substituted, EC 2.4.1.52
   24 UDP-glucose + Anteisoheptadecanoyllipoteichoic acid (n=24), linked, unsubstituted <-> 24 UDP + Anteisoheptadecanoyllipoteichoic acid (n=24), linked, glucose substituted  (cytosol)
   Genes: peg.2523

569. anteisoheptadecanoyl-lipoteichoic acid synthesis (n=24), linked, N-acetylglucosamine substituted, EC 2.7.8.-
   24 UDP-N-acetylglucosamine + Anteisoheptadecanoyllipoteichoic acid (n=24), linked, unsubstituted <-> 24 UDP + Anteisoheptadecanoyllipoteichoic acid (n=24), linked, N-acetyl-D-glucosamine  (cytosol)
   Genes: peg.1294

570. Pyrophosphate phosphohydrolase, EC 3.6.1.1
   H2O + PPi -> 2 Phosphate + 2 H+  (cytosol)
   Genes: peg.1532

571. isopentadecanoyl-lipoteichoic acid synthesis (n=24), linked, N-acetylglucosamine substituted, EC 2.7.8.-
   24 UDP-N-acetylglucosamine + Isopentadecanoyllipoteichoic acid (n=24), linked, unsubstituted <-> 24 UDP + Isopentadecanoyllipoteichoic acid (n=24), linked, N-acetyl-D-glucosamine  (cytosol)
   Genes: peg.1294

572. PIt6, EC 2.A.20.-.-
   Phosphate [cytosol] + H+ [cytosol] -> Phosphate [extracellular] + H+ [extracellular]
   Genes: peg.2426

573. isotetradecanoyl-lipoteichoic acid synthesis (n=24), linked, glucose substituted, EC 2.4.1.52
   24 UDP-glucose + Isotetradecanoyllipoteichoic acid (n=24), linked, unsubstituted <-> 24 UDP + Isotetradecanoyllipoteichoic acid (n=24), linked, glucose substituted  (cytosol)
   Genes: peg.2523

574. O-Succinylbenzoyl-CoA 1,4-dihydroxy-2-naphthoate-lyase, EC 4.1.3.36
   Succinylbenzoyl-CoA -> CoA + 1-4-Dihydroxy-2-naphthoate  (cytosol)
   Genes: peg.2344

575. rxn05116
   H+ + 2-Amino-3-oxo-4-phosphonooxybutyrate -> CO2 + 3-Amino-2-oxopropyl phosphate  (cytosol)
   Genes: none (spontaneous)

576. salicylate,NADH:oxygen oxidoreductase, EC 1.14.13.1
   NADH + O2 + 2 H+ + m-Cresotic acid -> H2O + NAD + CO2 + 4-Methylcatechol  (cytosol)
   Genes: peg.2333

577. D-gluconate transport via proton symport
   H+ [extracellular] + GLCN [extracellular] <-> H+ [cytosol] + GLCN [cytosol]
   Genes: peg.1808

578. Dipeptide transport via ABC system (ala-gln), EC 3.6.3.23, 3.A.1.5.-
   H2O [cytosol] + ATP [cytosol] + Ala-Gln [extracellular] -> ADP [cytosol] + Phosphate [cytosol] + H+ [cytosol] + Ala-Gln [cytosol]
   Genes: peg.1089

579. riboflavin transport in/out via proton symport
   H+ [extracellular] + Riboflavin [extracellular] <-> H+ [cytosol] + Riboflavin [cytosol]
   Genes: peg.226

580. AMID5, EC 3.5.1.4
   H2O + Acrylamide -> NH3 + Acrylate  (cytosol)
   Genes: peg.1343

581. Branched chain amino acid:H+ symporter (Leucine)
   H+ [extracellular] + L-Leucine [extracellular] <-> H+ [cytosol] + L-Leucine [cytosol]
   Genes: (peg.1108) or (peg.427) or (peg.1044)

582. Indol-3-yl-pyruvate carboxy-lyase, EC 4.1.1.43
   H+ + Indolepyruvate -> CO2 + Indoleacetaldehyde  (cytosol)
   Genes: peg.1106

583. Adenosine 3',5'-bisphosphate 3'(2')-phosphohydrolase, EC 3.1.3.7
   H2O + Adenosine 3-5-bisphosphate -> Phosphate + AMP + H+  (cytosol)
   Genes: AUTOCOMPLETION

584. UDP-N-acetyl-D-glucosamine 4-epimerase, EC 5.1.3.7
   UDP-N-acetylglucosamine <-> UDP-N-acetyl-D-galactosamine  (cytosol)
   Genes: AUTOCOMPLETION

585. L-Aspartate:ammonia ligase (AMP-forming), EC 6.3.1.1, 6.3.5.4
   ATP + NH3 + L-Aspartate -> PPi + AMP + L-Asparagine  (cytosol)
   Genes: AUTOCOMPLETION

586. Agmatine amidinohydrolase, EC 3.5.3.11
   H2O + Agmatine <-> Urea + Putrescine  (cytosol)
   Genes: AUTOCOMPLETION

587. chorismate pyruvate-lyase (4-hydroxybenzoate-forming), EC 4.1.3.40
   Chorismate -> Pyruvate + 4-Hydroxybenzoate  (cytosol)
   Genes: AUTOCOMPLETION

588. glycolaldehyde:NAD+ oxidoreductase, EC 1.2.1.21
   H2O + NAD + Glycolaldehyde <-> NADH + 2 H+ + Glycolate  (cytosol)
   Genes: AUTOCOMPLETION

589. L-Histidinol-phosphate phosphohydrolase, EC 3.1.3.15
   H2O + L-histidinol-phosphate -> Phosphate + H+ + L-Histidinol  (cytosol)
   Genes: AUTOCOMPLETION

590. 2-Octaprenyl-3-methyl-6-methoxy-1,4-benzoquinone ,NADPH2:oxygen, EC 1.14.13.-
   NADPH + O2 + 2-Octaprenyl-3-methyl-6-methoxy-1,4-benzoquinone -> H2O + NADP + 2-Octaprenyl-3-methyl-5-hydroxy-6-methoxy-1,4-benzoquinone  (cytosol)
   Genes: AUTOCOMPLETION

591. Spermidine-ABC transport, EC 3.6.3.31
   H2O [cytosol] + ATP [cytosol] + Spermidine [extracellular] -> ADP [cytosol] + Phosphate [cytosol] + H+ [cytosol] + Spermidine [cytosol]
   Genes: AUTOCOMPLETION

592. NMN permease
   Nicotinamide ribonucleotide [extracellular] <-> Nicotinamide ribonucleotide [cytosol]
   Genes: AUTOCOMPLETION

593. ATP:nicotinamide-nucleotide adenylyltransferase, EC 2.7.7.18
   ATP + Nicotinamide ribonucleotide <-> NAD + PPi  (cytosol)
   Genes: peg.196

594. Nicotinamide ribonucleotide phosphohydrolase, EC 3.1.3.5
   H2O + Nicotinamide ribonucleotide -> Phosphate + H+ + N-Ribosylnicotinamide  (cytosol)
   Genes: (peg.2016) or (peg.2058)

595. calcium transport via ABC system, EC 3.6.3.-
   H2O [cytosol] + ATP [cytosol] + Ca2+ [extracellular] -> ADP [cytosol] + Phosphate [cytosol] + Ca2+ [cytosol] + H+ [cytosol]
   Genes: AUTOCOMPLETION

596. Pyridoxal transport
   Pyridoxal [extracellular] <-> Pyridoxal [cytosol]
   Genes: AUTOCOMPLETION

597. ATP:pyridoxal 5'-phosphotransferase, EC 2.7.1.35
   ATP + Pyridoxal <-> ADP + Pyridoxal phosphate  (cytosol)
   Genes: AUTOCOMPLETION

598. D-ribose transport out via ABC system, EC 3.A.1.2.-
   H2O [cytosol] + ATP [cytosol] + D-Ribose [cytosol] -> ADP [cytosol] + Phosphate [cytosol] + H+ [cytosol] + D-Ribose [extracellular]
   Genes: peg.1011

599. D-Ribose ABC transport, EC 3.6.3.17
   H2O [cytosol] + ATP [cytosol] + D-Ribose [extracellular] -> ADP [cytosol] + Phosphate [cytosol] + H+ [cytosol] + D-Ribose [cytosol]
   Genes: peg.1011